Path2Models BMID000000141637: Cyanoamino acid metabolism
Organism: Escherichia coli 'BL21-Gold(DE3)pLysS AG'
10 reactions and 8 genes.
The model assigns no subsystems; reactions are grouped by the KEGG pathway of their KEGG reaction, so a group may be only a fragment of its pathway. Arrows are two-way because the pipeline did not curate directions.

1. 5,10-Methylenetetrahydrofolate:glycine hydroxymethyltransferase (MNXR2619_i), EC 2.1.2.1
   (6R)-5,10-methylenetetrahydrofolate + H2O + glycine <-> L-serine + (6S)-5,6,7,8-tetrahydrofolate  (intracellular)
   Genes: ECBD_1133 or ECBD_0832
   KEGG R00945

2. (5-Glutamyl)-peptide:amino-acid 5-glutamyltransferase (MNXR41383_i), EC 2.3.2.2
   H2O + gamma-Glutamyl-beta-cyanoalanine <-> H(+) + 3-cyano-L-alaninate + L-glutamate  (intracellular)
   Genes: ECBD_0294
   KEGG R03970

3. gamma-Glutamyl-beta-aminopropiononitrile amidohydrolase (MNXR59575_i), EC 2.3.2.2
   H2O + gamma-glutamyl-beta-aminopropiononitrile <-> β-aminopropionitrile + L-glutamate  (intracellular)
   Genes: ECBD_0294
   KEGG R03971

4. RXN-5341.c (MNXR22682_i), EC 3.2.1.21
   H2O + linamarin <-> beta-D-glucose + 2-hydroxy-2-methylpropanenitrile  (intracellular)
   Genes: ECBD_1526
   KEGG R10040

5. RXN-9674.c (MNXR23958_i), EC 3.2.1.21
   beta-D-glucose + (2R)-2-hydroxy-2-methylbutanenitrile <-> lotaustralin + H2O  (intracellular)
   Genes: ECBD_1526
   KEGG R10039

6. RXN-9588.c (MNXR12066_i), EC 3.2.1.-, 3.2.1.21
   H2O + dhurrin <-> beta-D-glucose + (S)-4-hydroxymandelonitrile  (intracellular)
   Genes: ECBD_1526
   KEGG R10035

7. amygdalin beta-glucosidase (MNXR8496_i), EC 3.2.1.117, 3.2.1.21
   H2O + (R)-amygdalin <-> (R)-prunasin + D-glucopyranose  (intracellular)
   Genes: ECBD_1526
   KEGG R02985

8. (R)-Prunasin beta-D-glucohydrolase (MNXR8497_i), EC 3.2.1.118, 3.2.1.21
   H2O + (R)-prunasin <-> mandelonitrile + D-glucopyranose  (intracellular)
   Genes: ECBD_1526
   KEGG R02558

9. L-aspartate:ammonia ligase (AMP-forming) (MNXR844_i), EC 6.3.1.1, 6.3.5.4
   H(+) + diphosphate(3-) + AMP + L-asparagine zwitterion <-> NH4(+) + ATP + L-aspartate(1-)  (intracellular)
   Genes: ECBD_4288 or ECBD_0783 or ECBD_1877 or ECBD_2988
   KEGG R00483

10. L-Asparagine amidohydrolase (MNXR842_i), EC 3.5.1.1, 3.5.1.38, 3.5.5.4
   NH4(+) + L-aspartate(1-) <-> L-asparagine zwitterion + H2O  (intracellular)
   Genes: ECBD_0783 or ECBD_1877 or ECBD_2988 or ECBD_4288
   KEGG R00485

Genes: ECBD_4288, ECBD_0783, ECBD_1877, ECBD_2988, ECBD_1133, ECBD_0832, ECBD_0294, ECBD_1526